Taurine and hypotaurine metabolism - Porphyrobacter sp. CACIAM 03H1
KEGG pathway porc00430
Organism: Porphyrobacter sp. CACIAM 03H1 (Prokaryotes > Bacteria > Alphaproteobacteria > Porphyrobacter)
Genes are placed on KEGG's reference pathway by orthology. The organism may not use every step.
Only part of this genome's gene assignments is listed here.
Class: Metabolism > Metabolism of other amino acids

Reactions
- L-Glutamate => 2-Oxoglutarate. L-Glutamate + NAD+ + H2O <=> 2-Oxoglutarate + Ammonia + NADH + H+ (R00243, EC 1.4.1.2). Catalysed by glutamate dehydrogenase: CBR61_02330.
- Taurine => 5-L-Glutamyl-taurine. (5-L-Glutamyl)-peptide + Taurine <=> Peptide + 5-L-Glutamyl-taurine (R01687, EC 2.3.2.2). Catalysed by gamma-glutamyltranspeptidase / glutathione hydrolase: ggt (CBR61_03385).
- L-Alanine <=> Pyruvate. L-Alanine + NAD+ + H2O <=> Pyruvate + Ammonia + NADH + H+ (R00396, EC 1.4.1.1). Catalysed by alanine dehydrogenase: ald (CBR61_02495).
